Phosphatidylcholine Biosynthesis PC(24:0/18:0) (SMP0131314, PW132982)

Organism: Mus musculus
Category: Metabolite Pathway / Metabolic
Propagated by homology from PW015874

Summary
Phosphatidylcholines (PC) are a class of phospholipids that incorporate a phosphocholine headgroup into a diacylglycerol backbone. They are the most abundant phospholipid in eukaryotic cell membranes and has both structural and signalling roles. In eukaryotes, there exist two phosphatidylcholine biosynthesis pathways: the Kennedy pathway and the methylation pathway. The Kennedy pathway begins with the direct phosphorylation of free choline into phosphocholine followed by conversion into CDP-choline and subsequently phosphatidylcholine. It is the major synthesis route in animals. The methylation pathway involves the 3 successive methylations of phosphatidylethanolamine to form phosphatidylcholine. The first reaction of the Kennedy pathway involves the cytosol-localized enzyme choline/ethanolamine kinase catalyzing the conversion of choline into phosphocholine. Second, choline-phosphate cytidylyltransferase, localized to the endoplasmic reticulum membrane, catalyzes the conversion of phosphocholine to CDP-choline. Last, choline/ethanolaminephosphotransferase catalyzes phosphatidylcholine biosynthesis from CDP-choline. It requires either magnesium or manganese ions as cofactors. A parallel Kennedy pathway forms phosphatidylethanolamine from ethanolamine - the only difference being a different enzyme, ethanolamine-phosphate cytidylyltransferase, catalyzing the second step. Phosphatidylethanolamine is also synthesized from phosphatidylserine in the mitochondrial membrane by phosphatidylserine decarboxylase. Phosphatidylethanolamine funnels into the methylation pathway in which phosphatidylethanolamine N-methyltransferase (PEMT) then catalyzes three sequential N-methylation steps to convert phosphatidylethanolamine to phosphatidylcholine. PEMT uses S-adenosyl-L-methionine as a methyl donor.

Reactions among these elements
1. Ethanolamine + Adenosine triphosphate => O-Phosphoethanolamine + Adenosine diphosphate + Hydrogen Ion; catalysed by Choline/ethanolamine kinase (Chka)
2. Cytidine triphosphate + O-Phosphoethanolamine => Pyrophosphate + CDP-ethanolamine; catalysed by Ethanolamine-phosphate cytidylyltransferase (Pcyt2)
3. CDP-ethanolamine + DG(24:0/18:0/0:0) => Cytidine monophosphate + PE(24:0/18:0); catalysed by Choline/ethanolaminephosphotransferase
4. S-Adenosylmethionine + PE(24:0/18:0) => S-Adenosylhomocysteine + PE-NMe(24:0/18:0); catalysed by Phosphatidylethanolamine N-methyltransferase
5. PE-NMe(24:0/18:0) + S-Adenosylmethionine => PE-NMe2(24:0/18:0) + S-Adenosylhomocysteine; catalysed by Phosphatidylethanolamine N-methyltransferase
6. S-Adenosylmethionine + PE-NMe2(24:0/18:0) => S-Adenosylhomocysteine + PC(24:0/18:0); catalysed by Phosphatidylethanolamine N-methyltransferase
7. Choline + Adenosine triphosphate => Phosphorylcholine + Adenosine diphosphate; catalysed by Choline/ethanolamine kinase (Chka)
8. Phosphorylcholine + Cytidine triphosphate + Hydrogen Ion => CDP-Choline + Pyrophosphate; catalysed by Choline-phosphate cytidylyltransferase (Pcyt1a)
9. CDP-Choline + DG(24:0/18:0/0:0) => Cytidine monophosphate + Hydrogen Ion + PC(24:0/18:0); catalysed by Choline/ethanolaminephosphotransferase
10. PS(24:0/18:0) => PE(24:0/18:0) + Carbon dioxide; catalysed by Phosphatidylserine decarboxylase

Proteins
Ethanolamine-phosphate cytidylyltransferase (Pcyt2, Q922E4); Phosphatidylethanolamine N-methyltransferase (Pemt, Q61907); Phosphatidylethanolamine N-methyltransferase (Pemt, Q8R0I1); Choline-phosphate cytidylyltransferase; Choline/ethanolamine kinase; Choline/EthanolaminePhosphoTransferase

Genes in the diagram
Chka, Cept1

Metabolites
Adenosine diphosphate; Adenosine triphosphate; Carbon dioxide; CDP-Choline; CDP-ethanolamine; Choline; Cytidine monophosphate; Cytidine triphosphate; DG(24:0/18:0/0:0); Ethanolamine; Hydrogen Ion; O-Phosphoethanolamine; PC(24:0/18:0); PE(24:0/18:0); PE-NMe(24:0/18:0); PE-NMe2(24:0/18:0); Phosphorylcholine; PS(24:0/18:0); Pyrophosphate; S-Adenosylhomocysteine; S-Adenosylmethionine

References
PMID 8307580, PMID 7918629, PMID 9148929, PMID 15489334, PMID 21183079, PMID 9714798, PMID 10706593, PMID 19468303